Porphyrin and chlorophyll metabolism in Pseudomonas aeruginosa UCBPP-PA14
Subsystem of Pseudomonas aeruginosa UCBPP-PA14 MUC5AC (ccomee/python-file), a genome-scale metabolic model of Pseudomonas aeruginosa UCBPP-PA14. It holds 9 reactions and 10 genes.

1. Glutamyl-tRNA reductase, EC 1.2.1.70
   NADPH + H+ + L-Glutamyl-tRNA-Glu → NADP + L-Glutamate1-semialdehyde + tRNA-Glu  (cytosol)
   Genes: hemA [PA14_61710]

2. Glutamate-1-semialdehyde aminotransferase, EC 5.4.3.8
   L-Glutamate1-semialdehyde → 5-Aminolevulinate  (cytosol)
   Genes: PA14_11030 or PA14_72870 or hemL [PA14_12390]

3. Porphobilinogen synthase, EC 4.2.1.24
   2 5-Aminolevulinate → 2 H2O + H+ + Porphobilinogen  (cytosol)
   Genes: hemB [PA14_69240]

4. hydroxymethylbilane synthase, EC 2.5.1.61, 4.3.1.8
   H2O + 4 Porphobilinogen → 4 NH3 + Hydroxymethylbilane  (cytosol)
   Genes: hemC [PA14_69450]

5. Uroporphyrinogen-III synthase, EC 4.2.1.75
   Hydroxymethylbilane → H2O + UroporphyrinogenIII  (cytosol)
   Genes: hemD [PA14_69440]

6. Uroporphyrinogen decarboxylase (uroporphyrinogen III), EC 4.1.1.37
   4 H+ + UroporphyrinogenIII → 4 CO2 + CoproporphyrinogenIII  (cytosol)
   Genes: hemE [PA14_66550]

7. Coproporphyrinogen oxidase (O2 required), EC 1.3.3.3
   O2 + 2 H+ + CoproporphyrinogenIII → 2 H2O + 2 CO2 + ProtoporphyrinogenIX  (cytosol)
   Genes: hemF [PA14_00280]
   Note: *JAB 04/02/14 - changed to forward only to prevent O2 generation

8. protoporphyrinogen oxidase anaerobic, EC 1.3.3.4
   ProtoporphyrinogenIX → 6 H+ + Protoporphyrin  (cytosol)
   Note: *JAB 04/02/14 - made forward to prevent O2 generation in anaerobic conditions; *ASB 03/25/14 - tentative subsystem assignment

9. Heme B synthesis reaction, EC 4.99.1.1
   Fe2+ + Protoporphyrin → Heme + 2 H+  (cytosol)
   Genes: hemH [PA14_61580]

Genes: hemA, PA14_11030, PA14_72870, hemL, hemF, hemH, hemE, hemB, hemD, hemC